Phenylalanine metabolism in Pseudomonas syringae
Subsystem of Pseudomonas_syringae_pv__syringae_B728a_SEED_model (roschlec/phdproject), a genome-scale metabolic model of Pseudomonas syringae. It holds 12 reactions and 20 genes.
The model file names no subsystems; reactions are grouped by the subsystem or pathway that their identifiers have in BiGG, VMH, KEGG or MetaCyc, so a group may be only a fragment of its pathway.

1. 2E 3 cis 5 6 dihydroxycyclohexa 1 3 dien 1 ylprop 2 enoate NAD plus oxidoreductase (rxn04600_c0), EC 1.3.1.87
   NAD + cis-3-(3-Carboxyethenyl)-3,5-cyclohexadiene-1,2-diol <-> NADH + H+ + 2,3-dihydroxicinnamic acid  (cytosol_0)
   Genes: fig|205918.64.peg.2770

2. 2-phenylacetamide amidohydrolase (rxn01843_c0), EC 3.5.1.4
   H2O + H+ + 2-Phenylacetamide <-> NH3 + PACT  (cytosol_0)
   Genes: fig|205918.64.peg.4239 or fig|205918.64.peg.4762 or fig|205918.64.peg.1266 or fig|205918.64.peg.5026

3. L Phenylalanine tetrahydrobiopterin oxygen oxidoreductase 4 hydroxylating (rxn01315_c0), EC 1.14.16.1
   O2 + L-Phenylalanine + Tetrahydrobiopterin -> H2O + L-Tyrosine + Dihydrobiopterin  (cytosol_0)
   Genes: fig|205918.64.peg.3641

4. L phenylalanine carboxy lyase phenylethylamine forming (rxn00497_c0), EC 4.1.1.28, 4.1.1.53
   L-Phenylalanine + H+ -> CO2 + Phenethylamine  (cytosol_0)
   Genes: fig|205918.64.peg.1335

5. Phenethylamine:oxygen oxidoreductase (deaminating) (rxn01903_c0), EC 1.4.3.21, 1.4.3.4, 1.4.3.6
   H2O + O2 + Phenethylamine <-> NH3 + H2O2 + alpha-Tolualdehyde  (cytosol_0)
   Genes: fig|205918.64.peg.456

6. 3 cis 5 6 dihydroxycyclohexa 1 3 dien 1 ylpropanoate NAD plus oxidoreductase (rxn04599_c0), EC 1.3.1.87
   NAD + cis-3-(3-carboxyethyl)-3,5-cyclohexadiene-1,2-diol <-> NADH + H+ + 2,3-Dihydroxyphenylpropanoate  (cytosol_0)
   Genes: fig|205918.64.peg.2770

7. (S)-3-hydroxyacyl-CoA:NAD+ oxidoreductase (rxn04750_c0), EC 1.1.1.157, 1.1.1.35
   NAD + 4 H+ + (3S)-3-Hydroxyadipyl-CoA <-> NADH + 3-Oxoadipyl-CoA  (cytosol_0)
   Genes: (unknown gene and (fig|205918.64.peg.3346 or fig|205918.64.peg.2953)) or (fig|205918.64.peg.2953 or fig|205918.64.peg.3346)

8. 4 hydroxy 2 oxopentanoate pyruvate lyase acetaldehyde forming (rxn00540_c0), EC 4.1.3.39
   Pyruvate + Acetaldehyde <-> 4-Hydroxy-2-oxovalerate  (cytosol_0)
   Genes: fig|205918.64.peg.3114 or fig|205918.64.peg.3114

9. L phenylalanine ammonia lyase trans cinnamate forming (rxn00495_c0), EC 4.3.1.24, 4.3.1.25, 4.3.1.5
   L-Phenylalanine <-> NH3 + (E)-Cinnamate  (cytosol_0)
   Genes: fig|205918.64.peg.4924 or fig|205918.64.peg.4925

10. (-)-Ephedrine:NAD+ 2-oxidoreductase (rxn02580_c0), EC 1.5.1.18
   NAD + Ephedrine <-> NADH + 2 H+ + (R)-2-Methylimino-1-phenylpropan-1-ol  (cytosol_0)
   Genes: fig|205918.64.peg.2163

11. L-Phenylalanine:2-oxoglutarate aminotransferase (rxn00493_c0), EC 2.6.1.1, 2.6.1.5, 2.6.1.57
   2-Oxoglutarate + L-Phenylalanine <-> L-Glutamate + Phenylpyruvate  (cytosol_0)
   Genes: fig|205918.64.peg.1988 or (fig|205918.64.peg.4213 and unknown gene) or (fig|205918.64.peg.1988 or fig|205918.64.peg.1862 or fig|205918.64.peg.4994)

12. Phenylpyruvate:oxygen oxidoreductase (hydroxylating,decarboxylating) (rxn00999_c0), EC 1.13.11.27
   O2 + Phenylpyruvate -> CO2 + 2-Hydroxyphenylacetate  (cytosol_0)
   Genes: (fig|205918.64.peg.2149 or fig|205918.64.peg.3387) or (fig|205918.64.peg.2149 or fig|205918.64.peg.3387)